3-chlorotoluene degradation II in an organism or community that the file does not name
Subsystem of Rectum.out.p_ctg.gfa.seq.fa.len.circular.fa.143 (ParkinsonLab/ChickenGIT_modeling), a genome-scale metabolic model of an organism or community that the file does not name. It holds 8 reactions and 3 genes.

- H2O + NAD + p-Hydroxybenzaldehyde ⇌ 2 H+ + NADH + 4-Hydroxybenzoate in the cytosol. 4-hydroxybenzaldehyde:NAD+ oxidoreductase (EC 1.2.1.28), encoded by Rectum_out_p_ctg_gfa_seq_fa_len_circular_806225_804798. KEGG R01293; MetaNetX MNXR105209.
- H2O + NAD + Benzaldehyde ⇌ 2 H+ + NADH + Benzoate in the cytosol. Benzaldehyde:NAD+ oxidoreductase (EC 1.2.1.28), encoded by Rectum_out_p_ctg_gfa_seq_fa_len_circular_806225_804798. KEGG R01419, R01486; MetaNetX MNXR96365.
- NAD + 2-phenylethanol ⇌ H+ + NADH + alpha-Tolualdehyde in the cytosol. Phenylethylalcohol:NAD+ oxidoreductase (EC 1.1.1.1), encoded by Rectum_out_p_ctg_gfa_seq_fa_len_circular_1252380_1249810 or Rectum_out_p_ctg_gfa_seq_fa_len_circular_805811_803553. KEGG R02611; MetaNetX MNXR95722.
- NAD + Tyrosol ⇌ H+ + NADH + 4-Hydroxyphenylacetaldehyde in the cytosol. 4-Hydroxyphenylethanol:NAD+ oxidoreductase (EC 1.1.1.1), encoded by Rectum_out_p_ctg_gfa_seq_fa_len_circular_1252380_1249810 or Rectum_out_p_ctg_gfa_seq_fa_len_circular_805811_803553. KEGG R04304; MetaNetX MNXR108795.
- H2O + NADP + p-Tolualdehyde ⇌ 2 H+ + NADPH + Toluate in the cytosol. p-Methylbenzaldehyde:NADP+ oxidoreductase (EC 1.2.1.28), no gene assigned. KEGG R05289; MetaNetX MNXR109459.
- H2O + NADP + o-Tolualdehyde ⇌ 2 H+ + NADPH + o-Toluate in the cytosol. rxn03934 (EC 1.2.1.28), no gene assigned. KEGG R05663; MetaNetX MNXR109745.
- H2O + NADP + m-Tolualdehyde ⇌ 2 H+ + NADPH + m-toluate in the cytosol. rxn03935 (EC 1.2.1.28), no gene assigned. KEGG R05664; MetaNetX MNXR109746.
- H2O + NAD + 3-Hydroxybenzaldehyde ⇌ 2 H+ + NADH + 3-Hydroxybenzoate in the cytosol. 3-hydroxybenzaldehyde:NAD+ oxidoreductase (EC 1.2.1.28), encoded by Rectum_out_p_ctg_gfa_seq_fa_len_circular_806225_804798. KEGG R07667; MetaNetX MNXR111262.